SRR9205562.asm1 (Gibbons-Lab/2021_microbiome_course_data): Valine, leucine, and isoleucine metabolism
Organism: an organism or community that the file does not name
22 reactions and 23 genes.
The model file names no subsystems; reactions are grouped by the subsystem or pathway that their identifiers have in BiGG, VMH, KEGG or MetaCyc, so a group may be only a fragment of its pathway.

reaction | equation | compartment | EC | gene rule | PMID
3AIBT2: L 3 aminoisobutyrate transaminase | L-Alanine + (S)-Methylmalonate semialdehyde <-> L-3-Amino-isobutanoate + Pyruvate | cytosol | - | k141_90_68 | -
ACHBS: 2-aceto-2-hydroxybutanoate synthase | 2-Oxobutanoate + H+ + Pyruvate -> (S)-2-Aceto-2-hydroxybutanoate + CO2 | cytosol | 2.2.1.6 | k141_105_13 or k141_44_143 or k141_89_38 or (k141_105_13 and k141_87_168) or (k141_44_143 and k141_87_168) | -
KARA2: Ketol-acid reductoisomerase (2-Acetolactate) | (S)-2-Aceto-2-hydroxybutanoate + H+ + NADPH <-> (R)-2,3-Dihydroxy-3-methylpentanoate + NADP+ | cytosol | 1.1.1.86 | k141_44_140 | -
DHAD2: Dihydroxy-acid dehydratase (2,3-dihydroxy-3-methylpentanoate) | (R)-2,3-Dihydroxy-3-methylpentanoate -> (S)-3-Methyl-2-oxopentanoate + H2O | cytosol | 4.2.1.9 | k141_44_144 | -
ILETA: Isoleucine transaminase | 2-Oxoglutarate + L-Isoleucine <-> (S)-3-Methyl-2-oxopentanoate + L-Glutamate | cytosol | 2.6.1.42 | k141_113_23 | -
LEUTA: Leucine transaminase | 2-Oxoglutarate + L-Leucine <-> 4-Methyl-2-oxopentanoate + L-Glutamate | cytosol | 2.6.1.42, 2.6.1.6, 2.6.1.67 | k141_113_23 | -
LEUTAi: Leucine transaminase (irreversible) | 4-Methyl-2-oxopentanoate + L-Glutamate -> 2-Oxoglutarate + L-Leucine | cytosol | 2.6.1.42, 2.6.1.6, 2.6.1.67 | k141_11_19 | -
VALTA: Valine transaminase | 2-Oxoglutarate + L-Valine <-> 3-Methyl-2-oxobutanoate + L-Glutamate | cytosol | 2.6.1.42, 2.6.1.6 | k141_104_42 or k141_113_23 | -
IPPS: 2-isopropylmalate synthase | 3-Methyl-2-oxobutanoate + Acetyl-CoA + H2O -> 3-Carboxy-3-hydroxy-4-methylpentanoate + CoA + H+ | cytosol | 2.3.3.13 | k141_88_2 or k141_88_5 | -
IPPMIb: 2-isopropylmalate hydratase | 2-Isopropylmaleate + H2O <-> 3-Carboxy-3-hydroxy-4-methylpentanoate | cytosol | 4.2.1.33 | k141_88_3 or k141_88_4 or (k141_88_3 and k141_88_4) | -
VPAMTr: Valine-pyruvate aminotransferase | 3-Methyl-2-oxobutanoate + L-Alanine <-> Pyruvate + L-Valine | cytosol | 2.6.1.66 | k141_80_23 or k141_93_366 | -
ACLS: Acetolactate synthase | H+ + 2 Pyruvate -> (S)-2-Acetolactate + CO2 | cytosol | 2.2.1.6 | k141_105_13 or k141_44_143 or k141_89_38 or (k141_105_13 and k141_87_168) or (k141_44_143 and k141_87_168) | -
KARA1: Ketol-acid reductoisomerase (2,3-dihydroxy-3-methylbutanoate) | (R)-2,3-Dihydroxy-3-methylbutanoate + NADP+ <-> (S)-2-Acetolactate + H+ + NADPH | cytosol | 1.1.1.383, 1.1.1.86 | k141_44_140 | -
DHAD1: Dihydroxy-acid dehydratase (2,3-dihydroxy-3-methylbutanoate) | (R)-2,3-Dihydroxy-3-methylbutanoate -> 3-Methyl-2-oxobutanoate + H2O | cytosol | 4.2.1.9 | k141_44_144 | -
IBHH | 2 methylbutyraldehyde + NADH <-> H+ + Isobutanol + NAD+ | cytosol | - | k141_93_420 | -
IPMD: 3-isopropylmalate dehydrogenase | 3-Carboxy-2-hydroxy-4-methylpentanoate + NAD+ -> 3-Carboxy-4-methyl-2-oxopentanoate + H+ + NADH | cytosol | 1.1.1.85 | k141_44_136 or k141_88_6 | -
OMCDC: 2-Oxo-4-methyl-3-carboxypentanoate decarboxylation | 3-Carboxy-4-methyl-2-oxopentanoate + H+ -> 4-Methyl-2-oxopentanoate + CO2 | cytosol | 1.1.1.85 | k141_44_136 or k141_88_6 (can also be spontaneous) | -
IPPMIa: 3-isopropylmalate dehydratase | 3-Carboxy-2-hydroxy-4-methylpentanoate <-> 2-Isopropylmaleate + H2O | cytosol | 4.2.1.33 | k141_88_3 or k141_88_4 or (k141_88_3 and k141_88_4) | -
IVCS: Isovaleryl CoA synthetase | 3-Methylbutanoic acid + ATP + CoA -> AMP + Isovaleryl-CoA + Diphosphate | cytosol | - | k141_34_58 | -
MB2CFO | FAD + 2-methylbutanoyl-CoA -> Trans-2-Methylbut-2-enoyl-CoA + FADH2 + 4 H+ | cytosol | - | k141_105_24 | -
THRD_L: L-threonine deaminase | L-Threonine -> 2-Oxobutanoate + Ammonium | cytosol | 4.3.1.19 | k141_44_143 or k141_87_88 or k141_89_19 | -
ilvg: Isoleucine biosynthesi step i | 2-Oxobutanoate + Hydroxy ethyl Thiamin diphosphate -> (S)-2-Aceto-2-hydroxybutanoate + Thiamine diphosphate | cytosol | - | k141_44_143 | -